One subsystem of Path2Models BMID000000140237, a genome-scale metabolic model of Campylobacter jejuni subsp. jejuni serotype HS:41 (strain ICDCCJ07001): 1 reaction and 1 gene.
The model assigns no subsystems; reactions are grouped by the KEGG pathway of their KEGG reaction, so a group may be only a fragment of its pathway. Arrows are two-way because the pipeline did not curate directions.

- H(+) + 2-(carboxylatomethyl)-5-oxo-2,5-dihydro-2-furoate(2-) <=> CO(2) + 5-oxo-4,5-dihydro-2-furylacetate in the intracellular. 4-Carboxymuconolactone carboxy-lyase (EC 4.1.1.44), encoded by ICDCCJ_1471. KEGG R03470.

Subsystem: Benzoate degradation